Transport, chloroplast in Borreliella burgdorferi B31
Subsystem of Borrelia_burgdorferi_B31_SEED_model (dengxiao01/model_contorl), a genome-scale metabolic model of Borreliella burgdorferi B31. It holds 3 reactions and 2 genes.
The model file names no subsystems; reactions are grouped by the subsystem or pathway that their identifiers have in BiGG, VMH, KEGG or MetaCyc, so a group may be only a fragment of its pathway.

1. mnxr100285c2c3
   Na(+) [extracellular region] + L-glutamate [extracellular region] <=> Na(+) [cytoplasm] + L-glutamate [cytoplasm]
   Genes: peg.1113

2. mnxr101803c2c3
   PMF [extracellular region] + Na(+) [cytoplasm] <=> PMF [cytoplasm] + Na(+) [extracellular region]
   Genes: peg.831

Boundary reactions, extracellular region, both ways: riboflavin.

Genes: peg.1113, peg.831